Xanthomonas_axonopodis_pv__manihotis_str__CIO151_SEED_model (davidoctaviobotero/Xpm_metabolic_model): Naphthalene degradation
Organism: Xanthomonas axonopodis
10 reactions and 8 genes.
The model file names no subsystems; reactions are grouped by the subsystem or pathway that their identifiers have in BiGG, VMH, KEGG or MetaCyc, so a group may be only a fragment of its pathway.

1. rxn04723, EC 1.2.1.-
   H2O + NAD + 3-Methylsalicylaldehyde <=> NADH + 2 H+ + 3-Methylsalicylate  (cytosol_0)
   Genes: fig|1185660.4.peg.2630

2. salicylate NADH oxygen oxidoreductase 1 hydroxylating decarboxylating, EC 1.14.13.1
   NADH + O2 + 2 H+ + 3-Methylsalicylate => H2O + NAD + CO2 + 3-Methylcatechol  (cytosol_0)
   Genes: fig|1185660.4.peg.2440 or fig|1185660.4.peg.1705

3. 2 naphthylmethanol NAD oxidoreductase, EC 1.1.1.1
   NAD + (2-Naphthyl)methanol <=> NADH + H+ + 2-Naphthaldehyde  (cytosol_0)
   Genes: fig|1185660.4.peg.3115 or fig|1185660.4.peg.3035 or fig|1185660.4.peg.2389 or fig|1185660.4.peg.29 or fig|1185660.4.peg.180

4. rxn04737, EC 1.2.1.-
   H2O + NAD + 2-Naphthaldehyde <=> NADH + 2 H+ + 2-Naphthoic acid  (cytosol_0)
   Genes: fig|1185660.4.peg.2630

5. salicylaldehyde:NAD+ oxidoreductase, EC 1.2.1.-, 1.2.1.65
   H2O + NAD + Salicylaldehyde <=> NADH + 2 H+ + SALC  (cytosol_0)
   Genes: fig|1185660.4.peg.2630

6. salicylate NADH oxygen oxidoreductase 1 hydroxylating decarboxylating, EC 1.14.13.1
   NADH + O2 + 2 H+ + m-Cresotic acid => H2O + NAD + CO2 + 4-Methylcatechol  (cytosol_0)
   Genes: fig|1185660.4.peg.1705 or fig|1185660.4.peg.2440

7. 1 hydroxymethylnaphthalene NAD oxidoreductase, EC 1.1.1.1
   NAD + 1-Naphthalenemethanol <=> NADH + H+ + 1-Naphthaldehyde  (cytosol_0)
   Genes: fig|1185660.4.peg.29 or fig|1185660.4.peg.180 or fig|1185660.4.peg.3115 or fig|1185660.4.peg.3035 or fig|1185660.4.peg.2389

8. rxn04727, EC 1.2.1.-
   H2O + NAD + 1-Naphthaldehyde <=> NADH + 2 H+ + 1-Naphthoic acid  (cytosol_0)
   Genes: fig|1185660.4.peg.2630

9. rxn04744, EC 1.2.1.-
   H2O + NAD + 4-Hydroxymethylsalicylaldehyde <=> NADH + 2 H+ + 4-Hydroxymethylsalicylate  (cytosol_0)
   Genes: fig|1185660.4.peg.2630

10. salicylate NADH oxygen oxidoreductase 1 hydroxylating decarboxylating, EC 1.14.13.1
   NADH + O2 + 2 H+ + 4-Hydroxymethylsalicylate => H2O + NAD + CO2 + 4-Hydroxymethylcatechol  (cytosol_0)
   Genes: fig|1185660.4.peg.2440 or fig|1185660.4.peg.1705